999422.3 (emmamglass/ProbioticsAndWomensHealth): Selenocompound metabolism
Organism: Segatella maculosa OT 289
6 reactions and 16 genes.
The model file names no subsystems; reactions are grouped by the subsystem or pathway that their identifiers have in BiGG, VMH, KEGG or MetaCyc, so a group may be only a fragment of its pathway.
Identifiers like poc:NCTC13071_02502 are KEGG genes, often of other species, which seem to stand in for this genome's matching genes.

1. Selenocystathionine L-homocysteine-lyase (deaminating), EC 4.4.1.8
   Selenocystathionine + H2O <=> Selenohomocysteine + NH3 + Pyruvate  (cytosol)
   Genes: poc:NCTC13071_02502

2. 5-methyltetrahydropteroyltri-L-glutamate:L-selenohomocysteine Se-methyltransferase, EC 2.1.1.13, 2.1.1.14
   5-Methyltetrahydropteroyltri-L-glutamate + Selenohomocysteine <=> Tetrahydropteroyltri-L-glutamate + Selenomethionine  (cytosol)
   Genes: pdt:Prede_0762 or abac:LuPra_03590 or daa:AKL17_2636 or ial:IALB_3192

3. ATP:selenate adenylyltransferase, EC 2.7.7.4
   Selenate + ATP <=> PPi + Adenylylselenate  (cytosol)
   Genes: azc:AZC_0928 or mfn:Ga0123462_0407 or nwi:Nwi_2764 or nde:NIDE0411 or rpe:RPE_1761 or aar:Acear_2132 or pin:Ping_0798

4. Hydrogen selenide:NADP+ oxidoreductase, EC 1.8.1.-, 1.8.1.9
   Selenite + 3 NADPH + 4 H+ <=> 3 H2O + 3 NADP + Selenide  (cytosol)
   Genes: mll:B1R94_15795 or tsm:ASU32_13775 or tnr:Thena_0898

5. Selenide,Water Dikinase, EC 2.7.9.3
   Selenide + H2O + ATP <=> Selenophosphate + Phosphate + AMP + H+  (cytosol)
   Genes: bmed:GYM46_14115

6. methaneselenol:NADP+ oxidoreductase, EC 1.8.1.9
   Methylselenic acid + 2 NADPH + 3 H+ <=> Methaneselenol + 2 H2O + 2 NADP  (cytosol)
   Genes: mll:B1R94_15795 or tsm:ASU32_13775 or tnr:Thena_0898

Genes: poc:NCTC13071_02502, pdt:Prede_0762, abac:LuPra_03590, daa:AKL17_2636, ial:IALB_3192, azc:AZC_0928, mfn:Ga0123462_0407, nwi:Nwi_2764, nde:NIDE0411, rpe:RPE_1761, aar:Acear_2132, pin:Ping_0798, bmed:GYM46_14115, mll:B1R94_15795, tsm:ASU32_13775, tnr:Thena_0898